495.31 (emmamglass/PATHGENN): Peptidoglycan biosynthesis
Organism: Neisseria elongata
6 reactions and 10 genes.
The model file names no subsystems; reactions are grouped by the subsystem or pathway that their identifiers have in BiGG, VMH, KEGG or MetaCyc, so a group may be only a fragment of its pathway.
The model names genes by KEGG entries, such as psed:DM292_00360. These are probably homologs, not this organism's own genes.

1. Undecaprenyl-diphosphate phosphohydrolase (rxn03901_c), EC 3.6.1.27
   Bactoprenyl diphosphate + H2O → Phosphate + 2 H+ + Undecaprenylphosphate  (cytosol)
   Genes: psed:DM292_00360 or nel:NELON_03690 or cut:CUTER_10445

2. Udpmurac(Oyl-L-Ala-D-Gamma-Glu-L-Lys-D-Ala-D-Ala):Undecaprenyl-Phosphate Phospho-N-Acetylmuramoyl-Pentapeptide-Transferase (rxn03903_c), EC 2.7.8.13
   UDPMurAc(oyl-L-Ala-D-gamma-Glu-L-Lys-D-Ala-D-Ala) + Undecaprenylphosphate ⇌ MurAc(oyl-L-Ala-D-gamma-Glu-L-Lys-D-Ala-D-Ala)-diphospho- undecaprenol + UMP  (cytosol)
   Genes: nel:NELON_02880

3. Udp-N-Acetylmuramoyl-L-Alanyl-Gamma-D-Glutamyl-Meso-2,6-Diaminopimeloyl-D-Alanyl-D-Alanine:Undecaprenyl-Phosphate Phospho-N-Acetylmuramoyl-Pentapeptide-Transferase (rxn03904_c), EC 2.7.8.13
   Undecaprenylphosphate + UDP-N-acetylmuramoyl-L-alanyl-D-glutamyl-6-carboxy-L-lysyl-D-alanyl- D-alanine ⇌ UMP + Undecaprenyl-diphospho-N-acetylmuramoyl-L-alanyl-D-glutamyl-meso-2-6-diaminopimeloyl-D-alanyl-D-alanine  (cytosol)
   Genes: nel:NELON_02880

4. Udp-N-Acetyl-D-Glucosamine:Undecaprenyl-Diphospho-N-Acetylmuramoyl-L-Alanyl-Gamma-D-Glutamyl-Meso-2,6-Diaminopimeloyl-D-Alanyl-D-Alanine 4-Beta-N-Acetylglucosaminlytransferase (rxn03408_c), EC 2.4.1.227
   Undecaprenyl-diphospho-N-acetylmuramoyl-L-alanyl-D-glutamyl-meso-2-6-diaminopimeloyl-D-alanyl-D-alanine + UDP-N-acetylglucosamine ⇌ Undecaprenyl-diphospho-N-acetylmuramoyl--N-acetylglucosamine-L-ala-D-glu-meso-2-6-diaminopimeloyl-D-ala-D-ala + UDP  (cytosol)
   Genes: nel:NELON_02900 or lxy:O159_16300

5. Udp-N-Acetyl-D-Glucosamine:N-Acetyl-Alpha-D-Muramyl(Oyl-L-Ala-Gamma-D-Glu-L-Lys-D-Ala-D-Ala)-Diphosphoundecaprenol 4-Beta-N-Acetylglucosaminlytransferase (rxn03933_c), EC 2.4.1.227
   MurAc(oyl-L-Ala-D-gamma-Glu-L-Lys-D-Ala-D-Ala)-diphospho- undecaprenol + UDP-N-acetylglucosamine ⇌ Undecaprenyl-diphospho-N-acetylmuramoyl-(N-acetylglucosamine)-L-alanyl-gamma-D-glutamyl-L-lysyl-D-alanyl-D-alanine + UDP  (cytosol)
   Genes: nel:NELON_02900 or lxy:O159_16300

6. Udp-N-Acetylmuramoyl-L-Alanyl-D-Glutamyl-L-Lysine:Alanyl-D-Alanine Ligase (Adp-Forming) (rxn03140_c), EC 6.3.2.10
   UDP-N-acetylmuramoyl-L-alanyl-D-glutamyl-L-lysine + ATP + Ala-Ala ⇌ UDP-N-acetylmuramoyl-L-alanyl-D-glutamyl-L-lysyl-D-alanyl-D-alanine + ADP + Phosphate + H+  (cytosol)
   Genes: halk:CUU95_12670 or hmo:HM1_1592 or net:Neut_0908 or nel:NELON_02860

Genes: nel:NELON_02900, lxy:O159_16300, psed:DM292_00360, nel:NELON_03690, cut:CUTER_10445, halk:CUU95_12670, hmo:HM1_1592, net:Neut_0908, nel:NELON_02860, nel:NELON_02880